Arginine and proline metabolism in an organism or community that the file does not name
Subsystem of M_xanthus_model_V5 (BondonMickael/M_xanthus-E_coli-Predation), a genome-scale metabolic model of an organism or community that the file does not name. It holds 28 reactions and 66 genes.
The model file names no subsystems; reactions are grouped by the subsystem or pathway that their identifiers have in BiGG, VMH, KEGG or MetaCyc, so a group may be only a fragment of its pathway.

reaction | equation | compartment | EC | gene rule | PMID
rxn02360_c: trans-4-Hydroxy-L-proline 2-epimerase | trans-4-Hydroxy-L-proline ⇌ cis-4-Hydroxy-D-proline | cytosol | 5.1.1.8 | MXAN_6199 | -
rxn02946_c: cis-4-Hydroxy-D-proline:oxygen oxidoreductase (deaminating) | cis-4-Hydroxy-D-proline + O2 → 1-Pyrroline-4-hydroxy-2-carboxylate + H2O2 + H+ | cytosol | 1.4.3.3 | MXAN_6200 | -
rxn01635_c: 1-Pyrroline-4-hydroxy-2-carboxylate aminohydrolase (decyclizing) | 2,5-Dioxopentanoate + NH3 → 1-Pyrroline-4-hydroxy-2-carboxylate + H2O + H+ | cytosol | 3.5.4.22 | MXAN_6203 | -
rxn01637_c: N2-Acetyl-L-ornithine:2-oxoglutarate aminotransferase | N-Acetylornithine + 2-Oxoglutarate ⇌ 2-Acetamido-5-oxopentanoate + L-Glutamate | cytosol | 2.6.1.11 | MXAN_3014 | -
rxn02465_c: N-acetyl-L-glutamate-5-semialdehyde:NADP+ 5-oxidoreductase (phosphrylating) [c] | 2-Acetamido-5-oxopentanoate + NADP + Phosphate ⇌ n-acetylglutamyl-phosphate + H+ + NADPH | cytosol | 1.2.1.38 | MXAN_5110 | -
rxn00179_c: ATP:L-glutamate 5-phosphotransferase | ATP + L-Glutamate → ADP + L-Glutamyl 5-phosphate | cytosol | 2.7.2.11 | MXAN_1357 | -
rxn02373_c: [L-glutamate-5-semialdehyde:NADP+ 5-oxidoreductase (phosphorylating)] | L-Glutamyl 5-phosphate + H+ + NADPH ⇌ L-Glutamate5-semialdehyde + NADP + Phosphate | cytosol | 1.2.1.41 | xx | -
rxn00467_c: L-Ornithine:2-oxo-acid aminotransferase | 2-Oxoglutarate + Ornithine ⇌ L-Glutamate5-semialdehyde + L-Glutamate | cytosol | 2.6.1.13 | MXAN_7377 | -
rxn00183_c: L-Glutamate 5-semialdehyde:NAD+ oxidoreductase | L-Glutamate5-semialdehyde + H2O + NAD → L-Glutamate + 2 H+ + NADH | cytosol | 1.5.1.12, 1.2.1.88 | MXAN_5891 or MXAN_5891 | -
rxn00192_c: Acetyl-CoA:L-glutamate N-acetyltransferase | Acetyl-CoA + L-Glutamate → N-Acetyl-L-glutamate + CoA + H+ | cytosol | 2.3.1.1 | MXAN_3222 and MXAN_4010 and MXAN_4576 and MXAN_5465 and MXAN_1686 and MXAN_1062 and MXAN_5851 and MXAN_1633 and MXAN_2367 and MXAN_6984 and MXAN_3661 and MXAN_3054 and MXAN_4161 and MXAN_6704 and MXAN_6182 and MXAN_2615 and MXAN_3980 and MXAN_1523 and MXAN_2839 and MXAN_5385 and MXAN_0262 and MXAN_5917 and MXAN_4594 and MXAN_1390 and MXAN_1237 and MXAN_1079 and MXAN_4566 and MXAN_6424 and MXAN_0517 and MXAN_4417 and MXAN_5306 and MXAN_3439 and MXAN_0112 and MXAN_0328 and MXAN_1748 and MXAN_2329 | -
rxn01917_c: ATP:N-acetyl-L-glutamate 5-phosphotransferase | N-Acetyl-L-glutamate + ATP → n-acetylglutamyl-phosphate + ADP | cytosol | 2.7.2.8 | MXAN_5105 or MXAN_5105 | -
rxn02374_c: L-glutamate 5-semialdehyde dehydratase (spontaneous) | L-Glutamate5-semialdehyde → 1-Pyrroline-5-carboxylate + H2O + H+ | cytosol | - | - | -
rxn09188_c: Proline dehydrogenase | FAD + L-Proline ⇌ 1-Pyrroline-5-carboxylate + FADH2 | cytosol | 1.5.99.8 | MXAN_7405 | -
rxn02275_c: 4-Guanidinobutanamide amidohydrolase | 4-Guanidinobutanamide + H2O → 4-Guanidinobutanoate + NH3 | cytosol | 3.5.1.4 | MXAN_2064 | -
rxn05012_c: carbamoyl-phosphate:N2-acetyl-L-ornithine carbamoyltransferase | N-Acetylornithine + Carbamoylphosphate → N-Acetyl-L-citrulline + H+ + Phosphate | cytosol | 2.1.3.9 | MXAN_5104 | -
rxn15972_c: N-acetyl-L-citrulline amidohydrolase | N-Acetyl-L-citrulline + H2O ⇌ Acetate + Citrulline | cytosol | 3.5.1.16 | (MXAN_0255 and MXAN_1012) or MXAN_5106 | -
rxn00469_c: N2-Acetyl-L-ornithine amidohydrolase | N-Acetylornithine + H2O ⇌ Acetate + Ornithine | cytosol | 3.5.1.16, 3.5.1.14 | (MXAN_0255 and MXAN_1012) or MXAN_5106 | -
rxn00471_c: L-ornithine ammonia-lyase (cyclizing; L-proline-forming) [c] | Ornithine → NH3 + L-Proline | cytosol | 4.3.1.12 | MXAN_7463 and MXAN_7058 | -
rxn01019_c: Carbamoyl-phosphate:L-ornithine carbamoyltransferase | Carbamoylphosphate + Ornithine → Citrulline + H+ + Phosphate | cytosol | 2.1.3.3 | MXAN_5104 | -
rxn00470_c: L-ornithine carboxy-lyase (putrescine-forming) | H+ + Ornithine → CO2 + Putrescine | cytosol | 4.1.1.17 | - | -
rxn00394_c: L-Arginine amidinohydrolase | Ornithine + Urea ⇌ L-Arginine + H2O | cytosol | 3.5.3.1 | xx | -
rxn00395_c: L-Arginine iminohydrolase | L-Arginine + H2O → Citrulline + NH3 | cytosol | 3.5.3.6 | MXAN_4401 | -
rxn00405_c: L-arginine carboxy-lyase (agmatine-forming) [c] | L-Arginine + H+ → Agmatine + CO2 | cytosol | 4.1.1.19 | MXAN_2742 or MXAN_2742 | -
rxn00858_c: Agmatine amidinohydrolase | Agmatine + H2O → Putrescine + Urea | cytosol | 3.5.3.11 | MXAN_4431 | -
rxn00601_c: succinyl-CoA:L-arginine N2-succinyltransferase | L-Arginine + Succinyl-CoA → CoA + H+ + N2-Succinyl-L-arginine | cytosol | 2.3.1.109 | MXAN_6454 | -
rxn02927_c: N2-succinyl-L-arginine iminohydrolase (decarboxylating) | 2 H2O + 2 H+ + N2-Succinyl-L-arginine → CO2 + 2 NH3 + N2-Succinyl-L-ornithine | cytosol | 3.5.3.23, 2.6.1.69 | MXAN_1056 | -
rxn01459_c: 4-Aminobutyraldehyde:NAD+ oxidoreductase | 4-Aminobutanal + H2O + NADP ⇌ GABA + 2 H+ + NADPH | cytosol | 1.2.1.3 | MXAN_0625 and MXAN_6986 and MXAN_2841 and MXAN_7391 and MXAN_5040 and MXAN_0626 and MXAN_2844 | -
rxn01851_c: 4-aminobutanal:NAD+ 1-oxidoreductase | 4-Aminobutanal + H2O + NAD → GABA + 2 H+ + NADH | cytosol | 1.2.1.19, 1.2.1.-, 1.2.1.3 | MXAN_0625 and MXAN_6986 and MXAN_2841 and MXAN_7391 and MXAN_5040 and MXAN_0626 and MXAN_2844 | -

Genes: MXAN_6199, MXAN_1357, MXAN_3222, MXAN_4010, MXAN_4576, MXAN_5465, MXAN_1686, MXAN_1062, MXAN_5851, MXAN_1633, MXAN_2367, MXAN_6984, MXAN_3661, MXAN_3054, MXAN_4161, MXAN_6704, MXAN_6182, MXAN_2615, MXAN_3980, MXAN_1523, MXAN_2839, MXAN_5385, MXAN_0262, MXAN_5917, MXAN_4594, MXAN_1390, MXAN_1237, MXAN_1079, MXAN_4566, MXAN_6424, MXAN_0517, MXAN_4417, MXAN_5306, MXAN_3439, MXAN_0112, MXAN_0328, MXAN_1748, MXAN_2329, MXAN_6203, MXAN_4401, MXAN_7463, MXAN_7058, MXAN_7405, MXAN_3014, MXAN_2064, MXAN_2742, MXAN_6454, MXAN_5105, MXAN_5104, MXAN_0255, MXAN_1012, MXAN_5106, MXAN_6200, MXAN_4431, MXAN_0625, MXAN_6986, MXAN_2841, MXAN_7391, MXAN_5040, MXAN_0626, MXAN_2844, MXAN_1056, MXAN_7377, MXAN_5110, MXAN_5891, xx